One subsystem of 160490.10 (emmamglass/Bacterial_Pathogens_GENRE_Database), a genome-scale metabolic model of Streptococcus pyogenes M1 GAS: 4 reactions and 4 genes.
The model file names no subsystems; reactions are grouped by the subsystem or pathway that their identifiers have in BiGG, VMH, KEGG or MetaCyc, so a group may be only a fragment of its pathway.
Gene identifiers with a prefix, such as frx:F7310_00590, appear to be sequence matches in KEGG and can belong to other species.

1. thiosulfate:cyanide sulfurtranserase, EC 2.8.1.1
   HCN + H2S2O3 <=> Thiocyanate + Sulfite + H+  (cytosol)
   Genes: frx:F7310_00590

2. alkanesulfonate, reduced-FMN:oxygen oxidoreductase, EC 1.14.14.5
   Alkanesulfonate + O2 + FMNH2 <=> H2O + FMN + Sulfite + RCHO  (cytosol)
   Genes: pam:PANA_1376

3. Hydrogen-sulfide:ferredoxin oxidoreductase, EC 1.8.7.1
   3 H2O + H2S + 6 Oxidizedferredoxin <=> 6 H+ + Sulfite + 6 Reducedferredoxin  (cytosol)

4. 3'-Phospho-5'-Adenylyl Sulfate 3'-Phosphohydrolase, EC 3.1.3.7
   H2O + 3-phosphoadenylylsulfate => Phosphate + APS  (cytosol)
   Genes: roc:HF520_08895 or spy:SPy_0720

Genes: frx:F7310_00590, pam:PANA_1376, roc:HF520_08895, spy:SPy_0720

Subsystem: Sulfur metabolism